Microbial metabolism in diverse environments - Klebsiella pneumoniae Kp52.145 (part 3 of 3)
KEGG pathway kpnk01120
Organism: Klebsiella pneumoniae Kp52.145 (Prokaryotes > Bacteria > Enterobacteria > Klebsiella)
The steps and any description are KEGG's general ones. This genome's genes are matched to them by orthology.

Further reactions:
- 4-Carboxy-4-hydroxy-2-oxoadipate <=> Pyruvate + Oxaloacetate. 4-Carboxy-4-hydroxy-2-oxoadipate <=> Oxaloacetate + Pyruvate (R00350, EC 4.1.3.17). Catalysed by 4-hydroxy-4-methyl-2-oxoglutarate aldolase: unnamed protein product.
- O-Phospho-L-serine <=> L-Serine. O-Phospho-L-serine + H2O <=> L-Serine + Orthophosphate (R00582, EC 3.1.3.3). Catalysed by phosphoserine phosphatase: unnamed protein product (BN49_4353).
- (R)-Lactate <=> Pyruvate. (R)-Lactate + NAD+ <=> Pyruvate + NADH + H+ (R00704, EC 1.1.1.28). Catalysed by D-lactate dehydrogenase (quinone): unnamed protein product (BN49_3787); D-lactate dehydrogenase: ldhA (BN49_2509).
- Ethanol <=> Acetaldehyde. Ethanol + NADP+ <=> Acetaldehyde + NADPH + H+ (R00746, EC 1.1.1.2). Catalysed by alcohol/geraniol dehydrogenase (NADP+): yjgB (BN49_4754); alcohol dehydrogenase (NADP+): unnamed protein product (BN49_0083).
- Ethanol <=> Acetaldehyde. Ethanol + NAD+ <=> Acetaldehyde + NADH + H+ (R00754, EC 1.1.1.1). Catalysed by alcohol dehydrogenase: unnamed protein product (BN49_4650); S-(hydroxymethyl)glutathione dehydrogenase / alcohol dehydrogenase: unnamed protein product; alcohol dehydrogenase: eutG (BN49_3998); acetaldehyde dehydrogenase / alcohol dehydrogenase: adhE; alcohol dehydrogenase, propanol-preferring: unnamed protein product (BN49_2953).
- D-Fructose 1-phosphate <=> Glycerone phosphate. D-Fructose 1-phosphate <=> Glycerone phosphate + D-Glyceraldehyde (R02568, EC 4.1.2.13). Catalysed by fructose-bisphosphate aldolase, class II: fbaA, fba, unnamed protein product; fructose-bisphosphate aldolase, class I: fbaB.
- D-Glucose 1-phosphate <=> alpha-D-Glucose. D-Glucose 1-phosphate + H2O <=> alpha-D-Glucose + Orthophosphate (R00947, EC 3.1.3.10). Catalysed by glucose-1-phosphatase: unnamed protein product (BN49_2115); glucose-1-phosphatase: unnamed protein product (BN49_4681).
- alpha-D-Glucose <=> beta-D-Glucose (R01602, EC 5.1.3.3). Catalysed by aldose 1-epimerase: galM (BN49_1808).
- beta-D-Glucose <=> beta-D-Glucose 6-phosphate. ATP + beta-D-Glucose <=> ADP + beta-D-Glucose 6-phosphate (R01600, EC 2.7.1.2). Catalysed by glucokinase: glk (BN49_3954).
- alpha-D-Glucose <=> alpha-D-Glucose 6-phosphate. ATP + alpha-D-Glucose <=> ADP + alpha-D-Glucose 6-phosphate (R01786, EC 2.7.1.2). Catalysed by glucokinase: glk.
- D-Glucose 1-phosphate <=> alpha-D-Glucose 6-phosphate (R00959, EC 5.4.2.2). Catalysed by phosphoglucomutase: pgm (BN49_1765).
- Butanal <=> Butanoyl-CoA. Butanal + CoA + NAD+ <=> Butanoyl-CoA + NADH + H+ (R01172, EC 1.2.1.10). Catalysed by acetaldehyde dehydrogenase / alcohol dehydrogenase: adhE; acetaldehyde dehydrogenase: mhpF.
- myo-Inositol <=> 2,4,6/3,5-Pentahydroxycyclohexanone. myo-Inositol + NAD+ <=> 2,4,6/3,5-Pentahydroxycyclohexanone + NADH + H+ (R01183, EC 1.1.1.18). Catalysed by myo-inositol 2-dehydrogenase / D-chiro-inositol 1-dehydrogenase: unnamed protein product (BN49_1549), iolG (BN49_4762).
- 2,4,6/3,5-Pentahydroxycyclohexanone <=> 3D-3,5/4-Trihydroxycyclohexane-1,2-dione. 2,4,6/3,5-Pentahydroxycyclohexanone <=> 3D-3,5/4-Trihydroxycyclohexane-1,2-dione + H2O (R02782, EC 4.2.1.44). Catalysed by inosose dehydratase: unnamed protein product (BN49_1546), unnamed protein product (BN49_2892), iolE (BN49_4760).
- 3D-3,5/4-Trihydroxycyclohexane-1,2-dione <=> 5-Deoxy-D-glucuronate. 3D-3,5/4-Trihydroxycyclohexane-1,2-dione + H2O <=> 5-Deoxy-D-glucuronate (R08603, EC 3.7.1.22). Catalysed by 3D-(3,5/4)-trihydroxycyclohexane-1,2-dione acylhydrolase (decyclizing): iolD (BN49_4763).
- 5-Deoxy-D-glucuronate <=> 2-Deoxy-5-keto-D-gluconic acid (R08503, EC 5.3.1.30). Catalysed by 5-deoxy-glucuronate isomerase: iolB (BN49_4766).
- 2-Deoxy-5-keto-D-gluconic acid <=> 2-Deoxy-5-keto-D-gluconic acid 6-phosphate. 2-Deoxy-5-keto-D-gluconic acid + ATP <=> 2-Deoxy-5-keto-D-gluconic acid 6-phosphate + ADP (R05661, EC 2.7.1.92). Catalysed by 5-dehydro-2-deoxygluconokinase: unnamed protein product (BN49_4764).
- Benzoyl phosphate <=> Benzoate. Benzoyl phosphate + H2O <=> Benzoate + Orthophosphate (R01421, EC 3.6.1.7). Catalysed by acylphosphatase: acyP (BN49_2093).
- D-Glucuronate <=> D-Fructuronate (R01482, EC 5.3.1.12). Catalysed by glucuronate isomerase: uxaC.
- Pyridoxine <=> Pyridoxal. Pyridoxine + NADP+ <=> Pyridoxal + NADPH + H+ (R01708, EC 1.1.1.65). Catalysed by pyridoxine 4-dehydrogenase: unnamed protein product (BN49_0835).
- Pyridoxamine <=> Pyridoxal. Pyridoxamine + H2O + Oxygen <=> Pyridoxal + Ammonia + Hydrogen peroxide (R01710, EC 1.4.3.5). Catalysed by pyridoxamine 5'-phosphate oxidase: pdxH (BN49_3072).
- Pyridoxine <=> Pyridoxal. Pyridoxine + Oxygen <=> Pyridoxal + Hydrogen peroxide (R01711, EC 1.4.3.5). Catalysed by pyridoxamine 5'-phosphate oxidase: pdxH.
- L-Homoserine <=> O-Phospho-L-homoserine. ATP + L-Homoserine <=> ADP + O-Phospho-L-homoserine (R01771, EC 2.7.1.39). Catalysed by homoserine kinase: thrB (BN49_4337).
- O-Phospho-L-homoserine <=> L-Threonine. O-Phospho-L-homoserine + H2O <=> L-Threonine + Orthophosphate (R01466, EC 4.2.3.1). Catalysed by threonine synthase: thrC (BN49_4336).
- L-Threonine <=> Glycine. L-Threonine <=> Glycine + Acetaldehyde (R00751, EC 4.1.2.48). Catalysed by threonine aldolase: ltaE (BN49_2000).
- L-Homoserine <=> L-Aspartate 4-semialdehyde. L-Homoserine + NAD+ <=> L-Aspartate 4-semialdehyde + NADH + H+ (R01773, EC 1.1.1.3). Catalysed by bifunctional aspartokinase / homoserine dehydrogenase 1: thrA; bifunctional aspartokinase / homoserine dehydrogenase 2: metL.
- L-Homoserine <=> L-Aspartate 4-semialdehyde. L-Homoserine + NADP+ <=> L-Aspartate 4-semialdehyde + NADPH + H+ (R01775, EC 1.1.1.3). Catalysed by bifunctional aspartokinase / homoserine dehydrogenase 1: thrA; bifunctional aspartokinase / homoserine dehydrogenase 2: metL.
- L-Homoserine <=> O-Succinyl-L-homoserine. Succinyl-CoA + L-Homoserine <=> CoA + O-Succinyl-L-homoserine (R01777, EC 2.3.1.46). Catalysed by homoserine O-succinyltransferase/O-acetyltransferase: metA (BN49_5039).
- Pectin <=> Pectate. Pectin + n H2O <=> n Methanol + Pectate (R02362, EC 3.1.1.11). Catalysed by pectinesterase: ybhC (BN49_1836).
- 4-(4-Deoxy-alpha-D-gluc-4-enuronosyl)-D-galacturonate <=> 5-Dehydro-4-deoxy-D-glucuronate. 4-(4-Deoxy-alpha-D-gluc-4-enuronosyl)-D-galacturonate <=> 2 5-Dehydro-4-deoxy-D-glucuronate (R04382, EC 4.2.2.6). Catalysed by oligogalacturonide lyase: ogl (BN49_0841).
- L-Rhamnose <=> L-Rhamnulose (R02437, EC 5.3.1.14). Catalysed by L-rhamnose isomerase: rhaA (BN49_4644).
- L-Rhamnulose <=> L-Rhamnulose 1-phosphate. ATP + L-Rhamnulose <=> ADP + L-Rhamnulose 1-phosphate (R03014, EC 2.7.1.5). Catalysed by rhamnulokinase: rhaB (BN49_4643).
- L-Rhamnulose 1-phosphate <=> (S)-Lactaldehyde + Glycerone phosphate. L-Rhamnulose 1-phosphate <=> Glycerone phosphate + (S)-Lactaldehyde (R02263, EC 4.1.2.19). Catalysed by rhamnulose-1-phosphate aldolase: rhaD (BN49_4645).
- (S)-Lactaldehyde <=> (S)-Lactate. (S)-Lactaldehyde + NAD+ + H2O <=> (S)-Lactate + NADH + H+ (R01446, EC 1.2.1.22). Catalysed by lactaldehyde dehydrogenase / glycolaldehyde dehydrogenase: aldA.
- (S)-Lactate <=> Pyruvate. (S)-Lactate + NAD+ <=> Pyruvate + NADH + H+ (R00703, EC 1.1.1.27). Catalysed by L-lactate dehydrogenase: ldh2 (BN49_2736).
- L-Rhamnonate <=> 2-Dehydro-3-deoxy-L-rhamnonate. L-Rhamnonate <=> 2-Dehydro-3-deoxy-L-rhamnonate + H2O (R03774, EC 4.2.1.90). Catalysed by L-rhamnonate dehydratase: rhmD (BN49_3869).
- 2-Dehydro-3-deoxy-L-rhamnonate <=> (S)-Lactaldehyde. 2-Dehydro-3-deoxy-L-rhamnonate <=> (S)-Lactaldehyde + Pyruvate (R02261, EC 4.1.2.53). Catalysed by 2-dehydro-3-deoxy-L-rhamnonate aldolase: rhmA (BN49_3867).
- D-Mannonate <=> D-Fructuronate. D-Mannonate + NAD+ <=> D-Fructuronate + NADH + H+ (R02454, EC 1.1.1.57). Catalysed by fructuronate reductase: unnamed protein product (BN49_2697).
- 4-Hydroxyphenylacetate <=> 3,4-Dihydroxyphenylacetate. 4-Hydroxyphenylacetate + Oxygen + NADH + H+ <=> 3,4-Dihydroxyphenylacetate + NAD+ + H2O (R02698, EC 1.14.14.9). Catalysed by 4-hydroxyphenylacetate 3-monooxygenase: hpaB (BN49_4414); flavin reductase (NADH): hpaC (BN49_4415).
- N-Succinyl-LL-2,6-diaminoheptanedioate <=> LL-2,6-Diaminoheptanedioate. N-Succinyl-LL-2,6-diaminoheptanedioate + H2O <=> Succinate + LL-2,6-Diaminoheptanedioate (R02734, EC 3.5.1.18). Catalysed by succinyl-diaminopimelate desuccinylase: unnamed protein product (BN49_2829), dapE (BN49_4016).
- LL-2,6-Diaminoheptanedioate <=> meso-2,6-Diaminoheptanedioate (R02735, EC 5.1.1.7). Catalysed by diaminopimelate epimerase: dapF (BN49_4555).
- meso-2,6-Diaminoheptanedioate <=> L-Lysine. meso-2,6-Diaminoheptanedioate <=> L-Lysine + CO2 (R00451, EC 4.1.1.20). Catalysed by diaminopimelate decarboxylase: lysA (BN49_0856).
- Oxamate + Carbamoyl phosphate <=> Oxalureate. Carbamoyl phosphate + Oxamate <=> Orthophosphate + Oxalureate (R02937, EC 2.1.3.5). Catalysed by oxamate carbamoyltransferase: unnamed protein product (BN49_2859).
- L-Fucose <=> L-Fuculose (R03163, EC 5.3.1.25, 5.3.1.3). Catalysed by L-fucose/D-arabinose isomerase: fucI (BN49_0959).
- L-Fuculose <=> L-Fuculose 1-phosphate. ATP + L-Fuculose <=> ADP + L-Fuculose 1-phosphate (R03241, EC 2.7.1.51). Catalysed by L-fuculokinase: fucK (BN49_0958).
- L-Fuculose 1-phosphate <=> (S)-Lactaldehyde + Glycerone phosphate. L-Fuculose 1-phosphate <=> Glycerone phosphate + (S)-Lactaldehyde (R02262, EC 4.1.2.17). Catalysed by L-fuculose-phosphate aldolase: fucA (BN49_0961).
- D-Fructose <=> D-Fructose 1-phosphate. Protein N(pi)-phospho-L-histidine + D-Fructose <=> Protein histidine + D-Fructose 1-phosphate (R03232, EC 2.7.1.202). Catalysed by fructose PTS system EIIA component: unnamed protein product (BN49_2838); fructose PTS system EIIB component: unnamed protein product (BN49_2837); fructose PTS system EIIBC or EIIC component: unnamed protein product (BN49_2836), unnamed protein product (BN49_3815).
- 2-Carboxy-2,5-dihydro-5-oxofuran-2-acetate <=> 3-Carboxy-cis,cis-muconate (R03307, EC 5.5.1.2). Catalysed by 3-carboxy-cis,cis-muconate cycloisomerase: pcaB (BN49_2650).
- 2-Carboxy-2,5-dihydro-5-oxofuran-2-acetate <=> 2-Oxo-2,3-dihydrofuran-5-acetate. 2-Carboxy-2,5-dihydro-5-oxofuran-2-acetate <=> 2-Oxo-2,3-dihydrofuran-5-acetate + CO2 (R03470, EC 4.1.1.44). Catalysed by 4-carboxymuconolactone decarboxylase: unnamed protein product (BN49_0792), unnamed protein product (BN49_2652), unnamed protein product (BN49_2749), unnamed protein product (BN49_4619).
- D-Allose 6-phosphate <=> D-Allulose 6-phosphate (R09030, EC 5.3.1.6). Catalysed by ribose 5-phosphate isomerase B: unnamed protein product.
- D-Allulose 6-phosphate <=> D-Fructose 6-phosphate (R09031, EC 5.1.3.-). Catalysed by D-allulose-6-phosphate 3-epimerase: alsE (BN49_2810), alsE2 (BN49_2839).
- Geraniol <=> Geranial. Geraniol + NADP+ <=> Geranial + NADPH + H+ (R03581, EC 1.1.1.183). Catalysed by alcohol/geraniol dehydrogenase (NADP+): yjgB.
- 7-Methyl-3-oxo-6-octenoyl-CoA <=> 5-Methylhex-4-enoyl-CoA + Acetyl-CoA. 7-Methyl-3-oxo-6-octenoyl-CoA + CoA <=> 5-Methylhex-4-enoyl-CoA + Acetyl-CoA (R08091, EC 2.3.1.16). Catalysed by acetyl-CoA acyltransferase: paaJ2, fadI, fadA.
- (2E)-5-Methylhexa-2,4-dienoyl-CoA <=> 3-Hydroxy-5-methylhex-4-enoyl-CoA. (2E)-5-Methylhexa-2,4-dienoyl-CoA + H2O <=> 3-Hydroxy-5-methylhex-4-enoyl-CoA (R08093, EC 4.2.1.17). Catalysed by enoyl-CoA hydratase: paaF; 3-hydroxyacyl-CoA dehydrogenase / enoyl-CoA hydratase / 3-hydroxybutyryl-CoA epimerase: fadJ; 3-hydroxyacyl-CoA dehydrogenase / enoyl-CoA hydratase / 3-hydroxybutyryl-CoA epimerase / enoyl-CoA isomerase: fadB.
- 3-Hydroxy-5-methylhex-4-enoyl-CoA <=> 5-Methyl-3-oxo-4-hexenoyl-CoA. 3-Hydroxy-5-methylhex-4-enoyl-CoA + NAD+ <=> 5-Methyl-3-oxo-4-hexenoyl-CoA + NADH + H+ (R08094, EC 1.1.1.35). Catalysed by 3-hydroxyacyl-CoA dehydrogenase / enoyl-CoA hydratase / 3-hydroxybutyryl-CoA epimerase: fadJ; 3-hydroxyacyl-CoA dehydrogenase / enoyl-CoA hydratase / 3-hydroxybutyryl-CoA epimerase / enoyl-CoA isomerase: fadB.
- 5-Methyl-3-oxo-4-hexenoyl-CoA <=> 3-Methylcrotonyl-CoA. 5-Methyl-3-oxo-4-hexenoyl-CoA + CoA <=> 3-Methylcrotonyl-CoA + Acetyl-CoA (R08095, EC 2.3.1.16). Catalysed by acetyl-CoA acyltransferase: paaJ2, fadI, fadA.
- 2-Aminoethylphosphonate <=> Phosphonoacetaldehyde. 2-Aminoethylphosphonate + Pyruvate <=> Phosphonoacetaldehyde + L-Alanine (R04152, EC 2.6.1.37). Catalysed by 2-aminoethylphosphonate-pyruvate transaminase: phnW (BN49_0044).
- O-Phospho-L-serine <=> 3-Phosphonooxypyruvate. O-Phospho-L-serine + 2-Oxoglutarate <=> 3-Phosphonooxypyruvate + L-Glutamate (R04173, EC 2.6.1.52). Catalysed by phosphoserine aminotransferase: serC (BN49_2034).
- 2,3,4,5-Tetrahydrodipicolinate <=> (2S,4S)-4-Hydroxy-2,3,4,5-tetrahydrodipicolinate. 2,3,4,5-Tetrahydrodipicolinate + NAD+ + H2O <=> (2S,4S)-4-Hydroxy-2,3,4,5-tetrahydrodipicolinate + NADH + H+ (R04198, EC 1.17.1.8). Catalysed by 4-hydroxy-tetrahydrodipicolinate reductase: dapB (BN49_4301).
- 2,3,4,5-Tetrahydrodipicolinate <=> (2S,4S)-4-Hydroxy-2,3,4,5-tetrahydrodipicolinate. 2,3,4,5-Tetrahydrodipicolinate + NADP+ + H2O <=> (2S,4S)-4-Hydroxy-2,3,4,5-tetrahydrodipicolinate + NADPH + H+ (R04199, EC 1.17.1.8). Catalysed by 4-hydroxy-tetrahydrodipicolinate reductase: dapB.
- 3-Chloro-cis,cis-muconate <=> Protoanemonin. 3-Chloro-cis,cis-muconate <=> Protoanemonin + Hydrochloric acid + CO2 (R05390, EC 5.5.1.1). Catalysed by muconate cycloisomerase: catB.
- Protoanemonin <=> cis-Acetylacrylate. Protoanemonin + H2O <=> cis-Acetylacrylate (R05510, EC 3.1.1.45). Catalysed by carboxymethylenebutenolidase: unnamed protein product (BN49_0684), unnamed protein product (BN49_4513).
- 2,3,4,5-Tetrahydrodipicolinate <=> N-Succinyl-2-L-amino-6-oxoheptanedioate. Succinyl-CoA + 2,3,4,5-Tetrahydrodipicolinate + H2O <=> CoA + N-Succinyl-2-L-amino-6-oxoheptanedioate (R04365, EC 2.3.1.117). Catalysed by 2,3,4,5-tetrahydropyridine-2,6-dicarboxylate N-succinyltransferase: dapD (BN49_4158).
- N-Succinyl-LL-2,6-diaminoheptanedioate <=> N-Succinyl-2-L-amino-6-oxoheptanedioate. N-Succinyl-LL-2,6-diaminoheptanedioate + 2-Oxoglutarate <=> N-Succinyl-2-L-amino-6-oxoheptanedioate + L-Glutamate (R04475, EC 2.6.1.17). Catalysed by acetylornithine/N-succinyldiaminopimelate aminotransferase: unnamed protein product (BN49_0372).
- (1E,3E)-4-Hydroxybuta-1,3-diene-1,2,4-tricarboxylate <=> (1E)-4-Oxobut-1-ene-1,2,4-tricarboxylate. (1E)-4-Oxobut-1-ene-1,2,4-tricarboxylate <=> (1E,3E)-4-Hydroxybuta-1,3-diene-1,2,4-tricarboxylate (R07839, EC 5.3.2.8). Catalysed by 4-oxalomesaconate tautomerase: unnamed protein product (BN49_0060).
- cis-4-Carboxymethylenebut-2-en-4-olide <=> 2-Maleylacetate. cis-4-Carboxymethylenebut-2-en-4-olide + H2O <=> 2-Maleylacetate (R03893, EC 3.1.1.45). Catalysed by carboxymethylenebutenolidase: unnamed protein product.
- 4-Methylmuconolactone <=> 3-Methyl-cis,cis-hexadienedioate (R05300, EC 5.5.1.1). Catalysed by muconate cycloisomerase: catB.
- trans-3-Chloro-2-propene-1-ol <=> trans-3-Chloroallyl aldehyde. trans-3-Chloro-2-propene-1-ol + NAD+ <=> trans-3-Chloroallyl aldehyde + NADH + H+ (R05233, EC 1.1.1.1). Catalysed by alcohol dehydrogenase: unnamed protein product; S-(hydroxymethyl)glutathione dehydrogenase / alcohol dehydrogenase: unnamed protein product; acetaldehyde dehydrogenase / alcohol dehydrogenase: adhE; alcohol dehydrogenase, propanol-preferring: unnamed protein product.
- cis-3-Chloro-2-propene-1-ol <=> cis-3-Chloroallyl aldehyde. cis-3-Chloro-2-propene-1-ol + NAD+ <=> cis-3-Chloroallyl aldehyde + NADH + H+ (R05234, EC 1.1.1.1). Catalysed by alcohol dehydrogenase: unnamed protein product; S-(hydroxymethyl)glutathione dehydrogenase / alcohol dehydrogenase: unnamed protein product; acetaldehyde dehydrogenase / alcohol dehydrogenase: adhE; alcohol dehydrogenase, propanol-preferring: unnamed protein product.
- Phenylacetaldehyde <=> Phenylacetic acid. Phenylacetaldehyde + NAD+ + H2O <=> Phenylacetic acid + NADH + H+ (R02536, EC 1.2.1.39). Catalysed by phenylacetaldehyde dehydrogenase: unnamed protein product (BN49_1584), feaB (BN49_2515).
- Benzoylacetyl-CoA <=> Benzoyl-CoA. Benzoylacetyl-CoA + CoA <=> Benzoyl-CoA + Acetyl-CoA (R05506, EC 2.3.1.16). Catalysed by acetyl-CoA acyltransferase: paaJ2, fadI, fadA.
- 3-(2,3-Dihydroxyphenyl)propanoate <=> 2-Hydroxy-6-oxonona-2,4-diene-1,9-dioate. 3-(2,3-Dihydroxyphenyl)propanoate + Oxygen <=> 2-Hydroxy-6-oxonona-2,4-diene-1,9-dioate (R04376, EC 1.13.11.16). Catalysed by 2,3-dihydroxyphenylpropionate 1,2-dioxygenase: mhpB.
- 3-(3-Hydroxyphenyl)propanoic acid <=> 3-(2,3-Dihydroxyphenyl)propanoate. 3-(3-Hydroxyphenyl)propanoic acid + Oxygen + NADH + H+ <=> 3-(2,3-Dihydroxyphenyl)propanoate + H2O + NAD+ (R06786, EC 1.14.13.127). Catalysed by 3-(3-hydroxy-phenyl)propionate hydroxylase: mhpA.
- 4-Chlorocatechol <=> 3-Chloro-cis,cis-muconate. 4-Chlorocatechol + Oxygen <=> 3-Chloro-cis,cis-muconate (R04258, EC 1.13.11.1). Catalysed by catechol 1,2-dioxygenase: catA.
- Lactoyl-CoA <=> (S)-Lactate. Lactoyl-CoA + Acetate <=> (S)-Lactate + Acetyl-CoA (R05508, EC 2.8.3.1). Catalysed by propionate CoA-transferase: unnamed protein product (BN49_2805).
- cis-2-Chloro-4-carboxymethylenebut-2-en-1,4-olide <=> 2-Chloromaleylacetate. cis-2-Chloro-4-carboxymethylenebut-2-en-1,4-olide + H2O <=> 2-Chloromaleylacetate (R05511, EC 3.1.1.45). Catalysed by carboxymethylenebutenolidase: unnamed protein product.
- trans-4-Carboxymethylenebut-2-en-4-olide <=> 2-Maleylacetate. trans-4-Carboxymethylenebut-2-en-4-olide + H2O <=> 2-Maleylacetate (R06838, EC 3.1.1.45). Catalysed by carboxymethylenebutenolidase: unnamed protein product.
- D-Mannonate <=> 2-Dehydro-3-deoxy-D-gluconate. D-Mannonate <=> 2-Dehydro-3-deoxy-D-gluconate + H2O (R05606, EC 4.2.1.8). Catalysed by mannonate dehydratase: uxuA2 (BN49_0500), uxuA (BN49_3821).
- 2,5-Dichloro-carboxymethylenebut-2-en-4-olide <=> 2,5-Dichloro-4-oxohex-2-enedioate. 2,5-Dichloro-carboxymethylenebut-2-en-4-olide + H2O <=> 2,5-Dichloro-4-oxohex-2-enedioate (R06835, EC 3.1.1.45). Catalysed by carboxymethylenebutenolidase: unnamed protein product.
- 1-Hydroxymethylnaphthalene <=> 1-Naphthaldehyde. 1-Hydroxymethylnaphthalene + NAD+ <=> 1-Naphthaldehyde + NADH + H+ (R06917, EC 1.1.1.1). Catalysed by alcohol dehydrogenase: unnamed protein product; S-(hydroxymethyl)glutathione dehydrogenase / alcohol dehydrogenase: unnamed protein product; acetaldehyde dehydrogenase / alcohol dehydrogenase: adhE; alcohol dehydrogenase, propanol-preferring: unnamed protein product.
- (2-Naphthyl)methanol <=> 2-Naphthaldehyde. (2-Naphthyl)methanol + NAD+ <=> 2-Naphthaldehyde + NADH + H+ (R06927, EC 1.1.1.1). Catalysed by alcohol dehydrogenase: unnamed protein product; S-(hydroxymethyl)glutathione dehydrogenase / alcohol dehydrogenase: unnamed protein product; acetaldehyde dehydrogenase / alcohol dehydrogenase: adhE; alcohol dehydrogenase, propanol-preferring: unnamed protein product.
- 2-Phenylacetamide <=> Phenylacetic acid. 2-Phenylacetamide + H2O <=> Phenylacetic acid + Ammonia (R02540, EC 3.5.1.4). Catalysed by amidase: clbL.
- Benzamide <=> Benzoate. Benzamide + H2O <=> Benzoate + Ammonia (R05590, EC 3.5.1.4). Catalysed by amidase: clbL.
- Trinitrotoluene <=> 4-Hydroxylamino-2,6-dinitrotoluene. Trinitrotoluene + 2 NADPH + 2 H+ <=> 4-Hydroxylamino-2,6-dinitrotoluene + 2 NADP+ + H2O (R08014, EC 1.-.-.-). Catalysed by nitroreductase: nfsA (BN49_1978); nitroreductase / dihydropteridine reductase: nfnB (BN49_1604); N-ethylmaleimide reductase: nemA (BN49_3085).
- Trinitrotoluene <=> 4-Hydroxylamino-2,6-dinitrotoluene. Trinitrotoluene + 2 NADH + 2 H+ <=> 4-Hydroxylamino-2,6-dinitrotoluene + 2 NAD+ + H2O (R08017, EC 1.-.-.-). Catalysed by nitroreductase: nfsA; nitroreductase / dihydropteridine reductase: nfnB; N-ethylmaleimide reductase: nemA.
- Trinitrotoluene <=> 2-Hydroxylamino-4,6-dinitrotoluene. Trinitrotoluene + 2 NADH + 2 H+ <=> 2-Hydroxylamino-4,6-dinitrotoluene + 2 NAD+ + H2O (R08042, EC 1.-.-.-). Catalysed by nitroreductase: nfsA; nitroreductase / dihydropteridine reductase: nfnB; N-ethylmaleimide reductase: nemA.
- Nerol <=> cis-Citral. Nerol + NADP+ <=> cis-Citral + NADPH + H+ (R08083, EC 1.1.1.183). Catalysed by alcohol/geraniol dehydrogenase (NADP+): yjgB.
- 2-Fluorobenzoate <=> 2-Fluorocyclohexadiene-cis,cis-1,2-diol-1-carboxylate. 2-Fluorobenzoate + NADH + H+ + Oxygen <=> 2-Fluorocyclohexadiene-cis,cis-1,2-diol-1-carboxylate + NAD+ (R08100, EC 1.14.12.10). Catalysed by benzoate/toluate 1,2-dioxygenase subunit alpha: benA; benzoate/toluate 1,2-dioxygenase subunit beta: benB; benzoate/toluate 1,2-dioxygenase reductase component: benC.
- 2-Fluorobenzoate <=> 6-Fluorocyclohexadiene-cis,cis-1,2-diol-1-carboxylate. 2-Fluorobenzoate + NADH + H+ + Oxygen <=> 6-Fluorocyclohexadiene-cis,cis-1,2-diol-1-carboxylate + NAD+ (R08101, EC 1.14.12.10). Catalysed by benzoate/toluate 1,2-dioxygenase subunit alpha: benA; benzoate/toluate 1,2-dioxygenase subunit beta: benB; benzoate/toluate 1,2-dioxygenase reductase component: benC.
- 3-Fluorocatechol <=> 2-Fluoro-cis,cis-muconate. 3-Fluorocatechol + Oxygen <=> 2-Fluoro-cis,cis-muconate (R08114, EC 1.13.11.1). Catalysed by catechol 1,2-dioxygenase: catA.
- 5-Fluoromuconolactone <=> 2-Maleylacetate. 5-Fluoromuconolactone + H2O <=> 2-Maleylacetate + Hydrofluoric acid (R08120, EC 3.1.1.45). Catalysed by carboxymethylenebutenolidase: unnamed protein product.
- 4-Fluorocatechol <=> 3-Fluoro-cis,cis-muconate. 4-Fluorocatechol + Oxygen <=> 3-Fluoro-cis,cis-muconate (R08115, EC 1.13.11.1). Catalysed by catechol 1,2-dioxygenase: catA.
- 3-Fluoro-cis,cis-muconate <=> 4-Fluoromuconolactone (R08116, EC 5.5.1.1). Catalysed by muconate cycloisomerase: catB.
- 4-Fluoromuconolactone <=> 2-Maleylacetate. 4-Fluoromuconolactone + H2O <=> 2-Maleylacetate + Hydrofluoric acid (R08121, EC 3.1.1.45). Catalysed by carboxymethylenebutenolidase: unnamed protein product.
- 3-Fluorobenzoate <=> 3-Fluorocyclohexadiene-cis,cis-1,2-diol-1-carboxylate. 3-Fluorobenzoate + NADH + Oxygen + H+ <=> 3-Fluorocyclohexadiene-cis,cis-1,2-diol-1-carboxylate + NAD+ (R08108, EC 1.14.12.10). Catalysed by benzoate/toluate 1,2-dioxygenase subunit alpha: benA; benzoate/toluate 1,2-dioxygenase subunit beta: benB; benzoate/toluate 1,2-dioxygenase reductase component: benC.
- 3-Fluorocyclohexadiene-cis,cis-1,2-diol-1-carboxylate <=> 3-Fluorocatechol. 3-Fluorocyclohexadiene-cis,cis-1,2-diol-1-carboxylate + NAD+ <=> 3-Fluorocatechol + NADH + CO2 + H+ (R08111, EC 1.3.1.25). Catalysed by dihydroxycyclohexadiene carboxylate dehydrogenase: benD.
- 3-Fluorobenzoate <=> 5-Fluorocyclohexadiene-cis,cis-1,2-diol-1-carboxylate. 3-Fluorobenzoate + NADH + H+ + Oxygen <=> 5-Fluorocyclohexadiene-cis,cis-1,2-diol-1-carboxylate + NAD+ (R08109, EC 1.14.12.10). Catalysed by benzoate/toluate 1,2-dioxygenase subunit alpha: benA; benzoate/toluate 1,2-dioxygenase subunit beta: benB; benzoate/toluate 1,2-dioxygenase reductase component: benC.
- 5-Fluorocyclohexadiene-cis,cis-1,2-diol-1-carboxylate <=> 4-Fluorocatechol. 5-Fluorocyclohexadiene-cis,cis-1,2-diol-1-carboxylate + NAD+ <=> 4-Fluorocatechol + NADH + CO2 + H+ (R08112, EC 1.3.1.25). Catalysed by dihydroxycyclohexadiene carboxylate dehydrogenase: benD.
- 4-Fluorobenzoate <=> 4-Fluorocyclohexadiene-cis,cis-1,2-diol-1-carboxylate. 4-Fluorobenzoate + NADH + H+ + Oxygen <=> 4-Fluorocyclohexadiene-cis,cis-1,2-diol-1-carboxylate + NAD+ (R08110, EC 1.14.12.10). Catalysed by benzoate/toluate 1,2-dioxygenase subunit alpha: benA; benzoate/toluate 1,2-dioxygenase subunit beta: benB; benzoate/toluate 1,2-dioxygenase reductase component: benC.
- 4-Fluorocyclohexadiene-cis,cis-1,2-diol-1-carboxylate <=> 4-Fluorocatechol. 4-Fluorocyclohexadiene-cis,cis-1,2-diol-1-carboxylate + NAD+ <=> 4-Fluorocatechol + NADH + CO2 + H+ (R08113, EC 1.3.1.25). Catalysed by dihydroxycyclohexadiene carboxylate dehydrogenase: benD.
- Tetrachlorocatechol <=> Tetrachloro-cis,cis-muconate. Tetrachlorocatechol + Oxygen <=> Tetrachloro-cis,cis-muconate (R09134, EC 1.13.11.1). Catalysed by catechol 1,2-dioxygenase: catA.
- 2,3,5-Trichlorodienelactone <=> 2,3,5-Trichloromaleylacetate. 2,3,5-Trichlorodienelactone + H2O <=> 2,3,5-Trichloromaleylacetate (R09136, EC 3.1.1.45). Catalysed by carboxymethylenebutenolidase: unnamed protein product.
- 3-Chloro-2-methyldienelactone <=> 3-Chloro-2-methylmaleylacetate. 3-Chloro-2-methyldienelactone + H2O <=> 3-Chloro-2-methylmaleylacetate (R09220, EC 3.1.1.45). Catalysed by carboxymethylenebutenolidase: unnamed protein product.
- 2-Chloro-5-methyl-cis-dienelactone <=> 2-Chloro-5-methylmaleylacetate. 2-Chloro-5-methyl-cis-dienelactone + H2O <=> 2-Chloro-5-methylmaleylacetate (R09222, EC 3.1.1.45). Catalysed by carboxymethylenebutenolidase: unnamed protein product.
- Gallate <=> 1,2,3-Trihydroxybenzene. Gallate <=> 1,2,3-Trihydroxybenzene + CO2 (R03247, EC 4.1.1.59). Catalysed by gallate decarboxylase subunit C: unnamed protein product (BN49_2296).
- Gallate <=> (1E)-4-Oxobut-1-ene-1,2,4-tricarboxylate. Gallate + Oxygen <=> (1E)-4-Oxobut-1-ene-1,2,4-tricarboxylate (R09565, EC 1.13.11.57). Catalysed by gallate dioxygenase: pcaH (BN49_0056).
- Ethanol <=> Acetaldehyde. Ethanol + Ubiquinone <=> Acetaldehyde + Ubiquinol (R09479, EC 1.1.5.5). Catalysed by alcohol dehydrogenase (quinone), cytochrome c subunit: unnamed protein product.
- 1D-chiro-Inositol <=> 1-Keto-D-chiro-inositol. 1D-chiro-Inositol + NAD+ <=> 1-Keto-D-chiro-inositol + NADH + H+ (R09951, EC 1.1.1.369). Catalysed by myo-inositol 2-dehydrogenase / D-chiro-inositol 1-dehydrogenase: unnamed protein product, iolG.
- 1-Keto-D-chiro-inositol <=> 2,4,6/3,5-Pentahydroxycyclohexanone (R09952, EC 5.3.99.11). Catalysed by 2-keto-myo-inositol isomerase: unnamed protein product (BN49_4768).
- Methanesulfonic acid <=> Sulfite. Methanesulfonic acid + Reduced FMN + Oxygen <=> FMN + Sulfite + H2O + Formaldehyde (R10206, EC 1.14.14.34, 1.14.14.5). Catalysed by FMN reductase: ssuE (BN49_2068); alkanesulfonate monooxygenase: ssuD1 (BN49_0965), ssuD (BN49_2066), unnamed protein product (BN49_3216).
- 2,6-Dihydroxybenzoate <=> Resorcinol. 2,6-Dihydroxybenzoate <=> Resorcinol + CO2 (R11353, EC 4.1.1.103). Catalysed by gamma-resorcylate decarboxylase: unnamed protein product (BN49_4581).
- Oxamate <=> Ammonia + Oxalate. Oxamate + H2O <=> Oxalate + Ammonia (R11617, EC 3.5.1.126). Catalysed by oxamate amidohydrolase: unnamed protein product (BN49_2857).
- 3,24-Dioxocholest-4-en-26-oyl-CoA <=> 3-Oxochol-4-en-24-oyl-CoA. 3,24-Dioxocholest-4-en-26-oyl-CoA + CoA <=> 3-Oxochol-4-en-24-oyl-CoA + Propanoyl-CoA (R13467, EC 2.3.1.16). Catalysed by acetyl-CoA acyltransferase: paaJ2, fadI, fadA.
- 3,22-Dioxochol-4-en-24-oyl-CoA <=> 3-Oxopregnene-20-carboxyl-CoA. 3,22-Dioxochol-4-en-24-oyl-CoA + CoA <=> 3-Oxopregnene-20-carboxyl-CoA + Acetyl-CoA (R13471, EC 2.3.1.16). Catalysed by acetyl-CoA acyltransferase: paaJ2, fadI, fadA.
- 3-[(3aS,4S,5R,7aS)-5-Hydroxy-7a-methyl-1-oxooctahydro-1H-inden-4-yl]-3-oxopropanoyl-CoA <=> (3aS,4S,5R,7aS)-5-Hydroxy-7a-methyl-1-oxooctahydro-1H-indene-4-carboxyl-CoA + Acetyl-CoA. 3-[(3aS,4S,5R,7aS)-5-Hydroxy-7a-methyl-1-oxooctahydro-1H-inden-4-yl]-3-oxopropanoyl-CoA + CoA <=> (3aS,4S,5R,7aS)-5-Hydroxy-7a-methyl-1-oxooctahydro-1H-indene-4-carboxyl-CoA + Acetyl-CoA (R13479, EC 2.3.1.16). Catalysed by acetyl-CoA acyltransferase: paaJ2, fadI, fadA.
- 9-Carboxy-6-methyl-3,7-dioxononanoyl-CoA <=> 7-Carboxy-4-methyl-5-oxoheptanoyl-CoA. 9-Carboxy-6-methyl-3,7-dioxononanoyl-CoA + CoA <=> 7-Carboxy-4-methyl-5-oxoheptanoyl-CoA + Acetyl-CoA (R13483, EC 2.3.1.16). Catalysed by acetyl-CoA acyltransferase: paaJ2, fadI, fadA.

Other genes on the map:
- fucU (BN49_0957): highly similar to L-fucose mutarotase from Klebsiella pneumoniae subsp. pneumoniae strain ATCC 700721 - MGH 78578 (sp|A6TD85) [K02431; EC 5.1.3.29]
- fdx (BN49_4065): ferredoxin, 2Fe-2S [K04755]
- kdgF (BN49_0853): similar to pectin degradation protein (sugar phosphate isomerase family) from Escherichia coli 83972 (tr|C2DTQ7). It belongs to Cupin 2 family (PF07883), according to Pfam. [K26933; EC 4.2.99.25]

Modules complete in this genome:
- Pentose phosphate pathway (Pentose phosphate cycle) (M00004)
- Pentose phosphate pathway, oxidative phase, glucose-6P => ribulose-5P (M00006)
- Pentose phosphate pathway, non-oxidative phase, fructose-6P => ribose-5P (M00007)
- Entner-Doudoroff pathway, glucose-6P => glyceraldehyde-3P + pyruvate (M00008)
- Assimilatory sulfate reduction, sulfate => H2S (M00176)
- Homoprotocatechuate degradation, homoprotocatechuate => 2-oxohept-3-enedioate (M00533)
- Trans-cinnamate degradation, trans-cinnamate => acetyl-CoA (M00545)
- Ascorbate degradation, ascorbate => D-xylulose-5P (M00550)
- Assimilatory nitrate reduction, nitrate => ammonia (M00531)
- Dissimilatory nitrate reduction, nitrate => ammonia (M00530)
- Benzoate degradation, benzoate => catechol / methylbenzoate => methylcatechol (M00551)
- Catechol ortho-cleavage, catechol => 3-oxoadipate (M00568)
- Galacturonate degradation, bacteria, galacturonate => pyruvate + glyceraldehyde-3P (M00631)
- Phosphate acetyltransferase-acetate kinase pathway, acetyl-CoA => acetate (M00579)
- CAM (Crassulacean acid metabolism), dark (M00168)
- Phenylacetate degradation, phenylaxetate => acetyl-CoA/succinyl-CoA (M00878)
- Lysine degradation, bacteria, L-lysine => succinate (M00956)
